AGORA2 Escherichia coli KTE210: Starch and sucrose metabolism
Organism: Escherichia coli KTE210
27 reactions and 34 genes.

- cellobiose + H2O => 2 D-glucose in the cytosol. 1,4-beta-D-Glucan glucohydrolase (EC 3.2.1.21), encoded by WP_000871517.1. MetaNetX MNXR6106.
- H2O + alpha-Methyl-D-glucoside <=> D-glucose + methanol in the cytosol. beta-glucosidase (methyl-alpha-D-glucoside) (EC 3.2.1.21), encoded by WP_000871517.1. MetaNetX MNXR94312.
- H2O + beta-Methylglucoside <=> D-glucose + methanol in the cytosol. beta-glucosidase (EC 3.2.1.21), encoded by WP_000871517.1. MetaNetX MNXR94313.
- Maltose + phosphate <=> beta D-Glucose 1-phosphate + D-glucose in the cytosol. Maltose phosphorylase (EC 2.4.1.8), encoded by A15U_RS13280 and A15U_RS13280. MetaNetX MNXR93724.
- phosphate + Trehalose <=> beta D-Glucose 1-phosphate + D-glucose in the cytosol. alpha,alpha-Trehalose:orthophosphate beta-D-glucosyltransferase (EC 2.4.1.64), encoded by A15U_RS13280 and A15U_RS13280. MetaNetX MNXR93767.
- 2 Sucrose <=> 1F-beta-D-Fructosylsucrose + D-glucose in the cytosol. Sucrose:sucrose 1F-beta-D-fructosyltransferase, encoded by A15U_RS15285 or WP_001297200.1.
- ATP + cellobiose => 6-Phospho-beta-D-glucosyl-(1,4)-D-glucose + ADP + H+ in the cytosol. beta-glucoside kinase, cellobiose kinase, encoded by A15U_RS14210 or WP_001116548.1. MetaNetX MNXR26477.
- ADP alpha-D-glucoside(2-) => ADP + Glycogen + H+ in the cytosol. glycogen synthase (ADPGlc) (EC 2.4.1.21), encoded by A15U_RS03255. MetaNetX MNXR80378.
- Glycogen + phosphate => D-Glucose 1-phosphate in the cytosol. glycogen phosphorylase, encoded by (A15U_RS03325 or WP_000081909.1) or (A15U_RS03260 or WP_000993449.1). MetaNetX MNXR93939.
- 3-Phospho-D-glyceroyl phosphate + D-Glucose 1-phosphate => 3-Phospho-D-glycerate + Alpha-D-Glucose 1,6-bisphosphate in the cytosol. 3 phospho D glyceroyl phosphate alpha D glucose 1 phosphate 6 phosphotransferase, encoded by A15U_RS00350.
- 2 D-Glucose 1-phosphate + H+ => Alpha-D-Glucose 1,6-bisphosphate + D-glucose in the cytosol. D Glucose 1 phosphate D glucose 1 phosphate 6 phosphotransferase irreversible, encoded by WP_001543207.1.
- maltopentaose + phosphate <=> D-Glucose 1-phosphate + Maltotetraose in the cytosol. Maltodextrin phosphorylase (maltopentaose) (EC 2.4.1.1), encoded by A15U_RS03325 or WP_000081909.1. MetaNetX MNXR83380.
- Maltohexaose + phosphate <=> D-Glucose 1-phosphate + maltopentaose in the cytosol. Maltodextrin phosphorylase (maltohexaose) (EC 2.4.1.1), encoded by A15U_RS03325 or WP_000081909.1. MetaNetX MNXR39735.
- maltoheptaose + phosphate <=> D-Glucose 1-phosphate + Maltohexaose in the cytosol. Maltodextrin phosphorylase (maltoheptaose) (EC 2.4.1.1), encoded by A15U_RS03325 or WP_000081909.1. MetaNetX MNXR39736.
- Maltose + Maltohexaose => D-glucose + maltoheptaose in the cytosol. Amylomaltase (maltohexaose) (EC 2.4.1.25), encoded by A15U_RS03330. MetaNetX MNXR94166.
- Maltose + maltopentaose => D-glucose + Maltohexaose in the cytosol. Amylomaltase (maltopentaose) (EC 2.4.1.25), encoded by A15U_RS03330. MetaNetX MNXR94165.
- Maltose + Maltotetraose => D-glucose + maltopentaose in the cytosol. Amylomaltase (maltotetraose) (EC 2.4.1.25), encoded by A15U_RS03330. MetaNetX MNXR94164.
- H2O + Maltose 6-phosphate => D-Glucose 6-phosphate + D-glucose in the cytosol. maltose-6-phosphate hydrolase (EC 3.2.1.122), no gene assigned. MetaNetX MNXR93691.
- D-Glucose 6-phosphate + UDPglucose => H+ + alpha,alpha-Trehalose 6-phosphate + UDP in the cytosol. alpha,alpha-trehalose-phosphate synthase (UDP-forming) (EC 2.4.1.15), encoded by A15U_RS10755. MetaNetX MNXR69996.
- H2O + alpha,alpha-Trehalose 6-phosphate => D-Glucose 6-phosphate + D-glucose in the cytosol. trehalose-6-phosphate hydrolase (EC 3.2.1.93), encoded by A15U_RS20750. MetaNetX MNXR93690.
- H2O + alpha,alpha-Trehalose 6-phosphate => phosphate + Trehalose in the cytosol. trehalose-phosphatase (EC 3.1.3.12), encoded by A15U_RS10750 or WP_001295645.1. MetaNetX MNXR5121.
- Trehalose <=> Maltose in the cytosol. maltose trehalose isomerase (EC 5.4.99.16), encoded by WP_000073249.1 or A15U_RS05765. MetaNetX MNXR3648.
- Maltose + maltotriose => D-glucose + Maltotetraose in the cytosol. Amylomaltase (maltotriose) (EC 2.4.1.25), encoded by A15U_RS03330. MetaNetX MNXR94163.
- H2O + Maltose => 2 D-glucose in the cytosol. Alpha-Glucosidase (EC 3.2.1.20), encoded by (WP_000695465.1 or WP_000380839.1) or A15U_RS17990 or (WP_000648996.1 or A15U_RS16270). KEGG R00028; MetaNetX MNXR101350.
- Acetyl-CoA + Maltose <=> Acetyl-maltose + CoA in the cytosol. maltose O-acetyltransferase (EC 2.3.1.79), encoded by WP_000102564.1 or A15U_RS17715. MetaNetX MNXR3392.
- H2O + Trehalose => 2 D-glucose in the cytosol. Alpha, Alpha-Trehalase (EC 3.2.1.28), encoded by (WP_000934218.1 or A15U_RS13870 or WP_000841714.1) or A15U_RS02825 or (WP_000945878.1 or A15U_RS12120). KEGG R06103; MetaNetX MNXR95163.
- H2O + UDPglucose => D-Glucose 1-phosphate + 2 H+ + UMP in the cytosol. UDPglucose Pyrophosphohydrolase (EC 3.6.1.45, 3.6.1.8, 3.6.1.9), encoded by A15U_RS17610. KEGG R00287; MetaNetX MNXR105070.

Genes: A15U_RS03330, WP_000871517.1, A15U_RS14210, WP_001116548.1, A15U_RS00350, WP_001543207.1, A15U_RS03325, WP_000081909.1, A15U_RS03260, WP_000993449.1, A15U_RS03255, WP_000695465.1, WP_000380839.1, A15U_RS17990, WP_000648996.1, A15U_RS16270, WP_000102564.1, A15U_RS17715, A15U_RS13280, WP_000073249.1, A15U_RS05765, A15U_RS15285, WP_001297200.1, A15U_RS20750, A15U_RS10750, WP_001295645.1, A15U_RS10755, WP_000934218.1, A15U_RS13870, WP_000841714.1, A15U_RS02825, WP_000945878.1, A15U_RS12120, A15U_RS17610